One subsystem of L_lactis_310 (DriesClose/Validation-PaRMMoSaHN), a genome-scale metabolic model of an organism or community that the file does not name: 26 reactions and 4 genes.

1. Glycerol:NAD+ oxidoreductase, EC 1.1.1.1
   NAD + Glycerol <-> H+ + NADH + D-Glyceraldehyde  (cytosol)
   Genes: MAHDIM_01965 or MAHDIM_02315 or MAHDIM_10890 or MAHDIM_12250

2. Glycerol:NADP+ oxidoreductase, EC 1.1.1.2
   NADP + Glycerol <-> H+ + NADPH + D-Glyceraldehyde  (cytosol)
   Genes: MAHDIM_01965 or MAHDIM_02315 or MAHDIM_10890 or MAHDIM_12250

3. Xylitol:NADP+ oxidoreductase, EC 1.1.1.21, 1.1.1.139
   NADP + Xylitol <-> H+ + NADPH + Xylose  (cytosol)
   Genes: MAHDIM_01965 or MAHDIM_02315 or MAHDIM_10890

4. L-Arabitol:NAD+ 1-oxidoreductase, EC 1.1.1.21, 1.1.1.139
   NAD + L-Lyxitol <-> H+ + NADH + L-Arabinose  (cytosol)
   Genes: MAHDIM_01965 or MAHDIM_02315 or MAHDIM_10890

5. L-Arabitol:NADP+ 1-oxidoreductase, EC 1.1.1.21, 1.1.1.139
   NADP + L-Lyxitol <-> H+ + NADPH + L-Arabinose  (cytosol)
   Genes: MAHDIM_01965 or MAHDIM_02315 or MAHDIM_10890

6. D-Glucitol:NADP+ 1-oxidoreductase, EC 1.1.1.21, 1.1.1.139
   NADP + Sorbitol <-> H+ + D-Glucose + NADPH  (cytosol)
   Genes: MAHDIM_01965 or MAHDIM_02315 or MAHDIM_10890

7. Propane-1,2-diol:NAD+ 1-oxidoreductase, EC 1.1.1.21, 1.1.1.139
   NADP + 1,2-Propanediol <-> H+ + NADPH + Lactaldehyde  (cytosol)
   Genes: MAHDIM_01965 or MAHDIM_02315 or MAHDIM_10890

8. Lactaldehyde:NAD+ 1-oxidoreductase, EC 1.1.1.21, 1.1.1.139
   NAD + Lactaldehyde <-> H+ + NADH + 2-Oxopropanal  (cytosol)
   Genes: MAHDIM_01965 or MAHDIM_02315 or MAHDIM_10890

9. (R)-Lactaldehyde:NAD+ oxidoreductase, EC 1.1.1.78
   NAD + D-Lactaldehyde <-> H+ + NADH + 2-Oxopropanal  (cytosol)
   Genes: MAHDIM_01965 or MAHDIM_02315 or MAHDIM_10890

10. Lactaldehyde:NAD+ 1-oxidoreductase, EC 1.1.1.21, 1.1.1.139
   NAD + L-Lactaldehyde <-> H+ + NADH + 2-Oxopropanal  (cytosol)
   Genes: MAHDIM_01965 or MAHDIM_02315 or MAHDIM_10890

11. Alditol:NAD+ 1-oxidoreductase, EC 1.1.1.21, 1.1.1.139
   NAD + Alditol <-> H+ + NADH + Aldose  (cytosol)
   Genes: MAHDIM_01965 or MAHDIM_02315 or MAHDIM_10890

12. Alditol:NADP+ 1-oxidoreductase, EC 1.1.1.21, 1.1.1.139
   NADP + Alditol <-> H+ + NADPH + Aldose  (cytosol)
   Genes: MAHDIM_01965 or MAHDIM_02315 or MAHDIM_10890

13. galactitol:NAD+ 1-oxidoreductase, EC 1.1.1.21, 1.1.1.139
   H+ + NADH + Galactose <-> NAD + Dulcose  (cytosol)
   Genes: MAHDIM_01965 or MAHDIM_02315 or MAHDIM_10890

14. galactitol:NADP+ 1-oxidoreductase, EC 1.1.1.21, 1.1.1.139
   H+ + NADPH + Galactose <-> NADP + Dulcose  (cytosol)
   Genes: MAHDIM_01965 or MAHDIM_02315 or MAHDIM_10890

15. galactitol:NAD+ 1-oxidoreductase, EC 1.1.1.21, 1.1.1.139
   H+ + NADH + beta D-Galactose <-> NAD + Dulcose  (cytosol)
   Genes: MAHDIM_01965 or MAHDIM_02315 or MAHDIM_10890

16. galactitol:NAD+ 1-oxidoreductase, EC 1.1.1.21, 1.1.1.139
   H+ + NADH + alpha-D-Galactose <-> NAD + Dulcose  (cytosol)
   Genes: MAHDIM_01965 or MAHDIM_02315 or MAHDIM_10890

17. galactitol:NADP+ 1-oxidoreductase, EC 1.1.1.21, 1.1.1.139
   H+ + NADPH + beta D-Galactose <-> NADP + Dulcose  (cytosol)
   Genes: MAHDIM_01965 or MAHDIM_02315 or MAHDIM_10890

18. galactitol:NADP+ 1-oxidoreductase, EC 1.1.1.21, 1.1.1.139
   H+ + NADPH + alpha-D-Galactose <-> NADP + Dulcose  (cytosol)
   Genes: MAHDIM_01965 or MAHDIM_02315 or MAHDIM_10890

19. xylitol:NADP+ oxidoreductase, EC 1.1.1.21, 1.1.1.139
   NADP + Xylitol <-> H+ + NADPH + alpha-D-Xylose  (cytosol)
   Genes: MAHDIM_01965 or MAHDIM_02315 or MAHDIM_10890

20. xylitol:NADP+ oxidoreductase, EC 1.1.1.21, 1.1.1.139
   NADP + Xylitol <-> H+ + NADPH + beta-D-Xylose  (cytosol)
   Genes: MAHDIM_01965 or MAHDIM_02315 or MAHDIM_10890

21. L-Arabitol:NAD+ 1-oxidoreductase, EC 1.1.1.21, 1.1.1.139
   NAD + L-Lyxitol <-> H+ + NADH + beta-L-Arabinose  (cytosol)
   Genes: MAHDIM_01965 or MAHDIM_02315 or MAHDIM_10890

22. L-Arabitol:NADP+ 1-oxidoreductase, EC 1.1.1.21, 1.1.1.139
   NADP + L-Lyxitol <-> H+ + NADPH + beta-L-Arabinose  (cytosol)
   Genes: MAHDIM_01965 or MAHDIM_02315 or MAHDIM_10890

23. L-Arabitol:NAD+ 1-oxidoreductase, EC 1.1.1.21, 1.1.1.139
   NAD + L-Lyxitol <-> H+ + NADH + alpha-L-Arabinose  (cytosol)
   Genes: MAHDIM_01965 or MAHDIM_02315 or MAHDIM_10890

24. L-Arabitol:NADP+ 1-oxidoreductase, EC 1.1.1.21, 1.1.1.139
   NADP + L-Lyxitol <-> H+ + NADPH + alpha-L-Arabinose  (cytosol)
   Genes: MAHDIM_01965 or MAHDIM_02315 or MAHDIM_10890

25. Propane-1,2-diol:NAD+ 1-oxidoreductase, EC 1.1.1.21, 1.1.1.139
   NADP + (2S)-propane-1,2-diol <-> H+ + NADPH + L-Lactaldehyde  (cytosol)
   Genes: MAHDIM_01965 or MAHDIM_02315 or MAHDIM_10890

26. Propane-1,2-diol:NAD+ 1-oxidoreductase, EC 1.1.1.21, 1.1.1.139
   NADP + (R)-1,2-Propanediol <-> H+ + NADPH + D-Lactaldehyde  (cytosol)
   Genes: MAHDIM_01965 or MAHDIM_02315 or MAHDIM_10890

Genes: MAHDIM_01965, MAHDIM_02315, MAHDIM_10890, MAHDIM_12250

Subsystem: D-galactose degradation IV